Sphingolipid metabolism in Saccharomyces cerevisiae S288C
Subsystem of Model Exported from COBRA Toolbox (hongzhonglu/yeast_GEM_multi_omics_analysis), a genome-scale metabolic model of Saccharomyces cerevisiae S288C. It holds 20 reactions and 8 genes.

1. Phytosphingosine phosphate lyase
   phytosphingosine 1-phosphate -> 2-hydroxyhexadecanal + O-phosphoethanolamine  (cytoplasm)
   Genes: DPL1 [YDR294C]

2. sphinganine phosphate lyase
   sphinganine 1-phosphate -> hexadecanal + O-phosphoethanolamine  (cytoplasm)
   Genes: DPL1 [YDR294C]

3. sphingoid base-phosphate phosphatase (phytosphingosine 1-phosphate)
   H2O + phytosphingosine 1-phosphate -> phosphate + phytosphingosine  (cytoplasm)
   Genes: LCB3 [YJL134W] or YSR3 [YKR053C]

4. phytoceramidase
   lignoceric acid + phytosphingosine -> ceramide-2 (C24) + H2O  (cytoplasm)
   Genes: YPC1 [YBR183W]
   Note: model.S(611,708) curated (PR #222)

5. ceramide-3 synthase (24C)
   ceramide-2 (C24) + H+ + NADPH + oxygen -> ceramide-3 (C24) + H2O + NADP(+)  (cytoplasm)
   Genes: SCS7 [YMR272C]

6. ceramide-4 synthase (24C)
   ceramide-3 (C24) + H+ + NADPH + oxygen -> ceramide-4 (C24) + H2O + NADP(+)  (cytoplasm)
   Genes: SCS7 [YMR272C]

7. dihydroceramidase
   ceramide-2 (C24) + H2O -> lignoceric acid + phytosphingosine  (cytoplasm)
   Genes: YDC1 [YPL087W]
   Note: model.S(611,299) curated (PR #222)

8. dihydroceramidase
   lignoceric acid + sphinganine <-> ceramide-1 (C24) + H2O  (cytoplasm)
   Genes: YDC1 [YPL087W]
   Note: model.S(611,297) curated (PR #222)

9. ceramide-1 hydroxylase (24C)
   ceramide-1 (C24) + H+ + NADPH + oxygen -> ceramide-2 (C24) + H2O + NADP(+)  (cytoplasm)
   Genes: SUR2 [YDR297W]

10. ceramide-1 hydroxylase (24C)
   ceramide-1 (C24) + H+ + NADPH + oxygen -> ceramide-2' (C24) + H2O + NADP(+)  (cytoplasm)
   Genes: SCS7 [YMR272C]

11. sphingoid base-phosphate phosphatase (sphinganine 1-phosphatase)
   H2O + sphinganine 1-phosphate -> phosphate + sphinganine  (cytoplasm)
   Genes: LCB3 [YJL134W] or YSR3 [YKR053C]

12. dihydroceramidase
   cerotic acid + sphinganine <-> ceramide-1 (C26) + H2O  (cytoplasm)
   Genes: YDC1 [YPL087W]
   Note: model.S(611,298) curated (PR #222)

13. ceramide-1 hydroxylase (26C)
   ceramide-1 (C26) + H+ + NADPH + oxygen -> ceramide-2 (C26) + H2O + NADP(+)  (cytoplasm)
   Genes: SUR2 [YDR297W]

14. ceramide-3 synthase (26C)
   ceramide-2 (C26) + H+ + NADPH + oxygen -> ceramide-3 (C26) + H2O + NADP(+)  (cytoplasm)
   Genes: SCS7 [YMR272C]

15. ceramide-4 synthase (26C)
   ceramide-3 (C26) + H+ + NADPH + oxygen -> ceramide-4 (C26) + H2O + NADP(+)  (cytoplasm)
   Genes: SCS7 [YMR272C]

16. dihydroceramidase
   ceramide-2 (C26) + H2O -> cerotic acid + phytosphingosine  (cytoplasm)
   Genes: YDC1 [YPL087W]
   Note: model.S(611,300) curated (PR #222)

17. ceramide-1 hydroxylase (26C)
   ceramide-1 (C26) + H+ + NADPH + oxygen -> ceramide-2' (C26) + H2O + NADP(+)  (cytoplasm)
   Genes: SCS7 [YMR272C]

18. phytosphingosine synthesis
   H+ + NADPH + oxygen + sphinganine -> H2O + NADP(+) + phytosphingosine  (cytoplasm)
   Genes: SUR2 [YDR297W]
   Note: MetaNetX ID curated (PR #220) | alternative MetaNetX ID MNXR110321 (PR #220)

19. 2-Propyn-1-al:NAD+ oxidoreductase
   H2O + NAD + 2-Propynal <-> 2 H+ + NADH + Propynoate  (cytoplasm)
   Genes: HFD1 [YMR110C]
   Note: added after new annotation (PR #142)

20. 3alpha,7alpha-Dihydroxy-5beta-cholestan-26-al:NAD+ oxidoreductase
   H2O + NAD + 3alpha,7alpha-Dihydroxy-5beta-cholestan-26-al <-> 2 H+ + NADH + 3alpha,7alpha-Dihydroxy-5beta-cholestanate  (cytoplasm)
   Genes: HFD1 [YMR110C]
   Note: added after new annotation (PR #142)